515621.3 (emmamglass/PATHGENN): Benzoate degradation
Organism: Clostridium botulinum Ba4 str. 657
3 reactions and 3 genes.
The model file names no subsystems; reactions are grouped by the subsystem or pathway that their identifiers have in BiGG, VMH, KEGG or MetaCyc, so a group may be only a fragment of its pathway.
The model names genes by KEGG entries, such as cbi:CLJ_B3473. These are probably homologs, not this organism's own genes.

1. (S)-3-Hydroxybutanoyl-CoA:NADP+ oxidoreductase, EC 1.1.1.157
   NADPH + H+ + Acetoacetyl-CoA <-> (S)-3-Hydroxybutyryl-CoA + NADP  (cytosol)
   Genes: cbi:CLJ_B3473

2. 4-Carboxymuconolactone carboxy-lyase, EC 4.1.1.44
   4-Carboxymuconolactone + H+ -> CO2 + 3-oxoadipate-enol-lactone  (cytosol)
   Genes: gsu:GSU1313

3. 4-Carboxymethylbut-3-en-4-olide enol-lactonohydrolase, EC 3.1.1.24
   3-oxoadipate-enol-lactone + H2O <-> 3-Oxoadipate + H+  (cytosol)
   Genes: flu:CHH17_10350